Transport, Outer Membrane Porin in an organism or community that the file does not name
Subsystem of ModelinRefCondition_dhap (SystemsBioinformatics/cbmpy), a genome-scale metabolic model of an organism or community that the file does not name. It holds 44 reactions.
The model file names no subsystems; reactions are grouped by the subsystem or pathway that their identifiers have in BiGG, VMH, KEGG or MetaCyc, so a group may be only a fragment of its pathway.

reaction | equation | compartment | EC | gene rule | PMID
calcium (Ca+2) transport via diffusion (extracellular to periplasm) | Calcium [extracellular space] ⇌ Calcium [periplasm] | several | 3.6.3.8 | - | -
L-glutamate transport via diffusion (extracellular to periplasm) | L-Glutamate [extracellular space] ⇌ L-Glutamate [periplasm] | several | - | - | -
Glycine transport via diffusion (extracellular to periplasm) | Glycine [extracellular space] ⇌ Glycine [periplasm] | several | - | - | -
L-glutamine transport via diffusion (extracellular to periplasm) | L-Glutamine [extracellular space] ⇌ L-Glutamine [periplasm] | several | - | - | -
iron (II) transport via diffusion (extracellular to periplasm) | Fe2+ [extracellular space] ⇌ Fe2+ [periplasm] | several | - | - | -
molybdate transport via diffusion (extracellular to periplasm) | Molybdate [extracellular space] ⇌ Molybdate [periplasm] | several | - | - | -
H2O transport via diffusion (extracellular to periplasm) | H2O [extracellular space] ⇌ H2O [periplasm] | several | - | - | -
proton transport via diffusion (extracellular to periplasm) | H+ [extracellular space] ⇌ H+ [periplasm] | several | - | - | -
Malate transport via diffusion (extracellular to periplasm) | L-Malate [extracellular space] ⇌ L-Malate [periplasm] | several | - | - | -
pyruvate transport via diffusion (extracellular to periplasm) | Pyruvate [extracellular space] ⇌ Pyruvate [periplasm] | several | - | - | -
alpha-ketoglutarate transport via diffusion (extracellular to periplasm) | 2-Oxoglutarate [extracellular space] ⇌ 2-Oxoglutarate [periplasm] | several | - | - | -
hydrogen transport | H2 [extracellular space] ⇌ H2 [periplasm] | several | - | - | -
sucrose transport transport via diffusion (extracellular to periplasm) | Sucrose [extracellular space] ⇌ Sucrose [periplasm] | several | - | - | -
glucose transport via diffusion (extracellular to periplasm) | D-Glucose [extracellular space] ⇌ D-Glucose [periplasm] | several | - | - | -
L-leucine transport via diffusion (extracellular to periplasm) | L-Leucine [extracellular space] ⇌ L-Leucine [periplasm] | several | - | - | -
copper (Cu+2) transport via diffusion (extracellular to periplasm) | Cu2+ [extracellular space] ⇌ Cu2+ [periplasm] | several | - | - | -
L-alanine transport via diffusion (extracellular to periplasm) | L-Alanine [extracellular space] ⇌ L-Alanine [periplasm] | several | - | - | -
ammonia transport via diffusion (extracellular to periplasm) | Ammonium [extracellular space] ⇌ Ammonium [periplasm] | several | - | - | -
L-arginine transport via diffusion (extracellular to periplasm) | L-Arginine [extracellular space] ⇌ L-Arginine [periplasm] | several | - | - | -
sulfate transport via diffusion (extracellular to periplasm) | Sulfate [extracellular space] ⇌ Sulfate [periplasm] | several | - | - | -
spermidine transport via diffusion (extracellular to periplasm) | Spermidine [extracellular space] ⇌ Spermidine [periplasm] | several | - | - | -
L-proline transport via diffusion (extracellular to periplasm) | L-Proline [extracellular space] ⇌ L-Proline [periplasm] | several | - | - | -
putrescine transport via diffusion (extracellular to periplasm) | Putrescine [extracellular space] ⇌ Putrescine [periplasm] | several | - | - | -
Ethanol transport via diffusion (extracellular to periplasm) | Ethanol [extracellular space] ⇌ Ethanol [periplasm] | several | - | - | -
L-histidine transport via diffusion (extracellular to periplasm) | L-Histidine [extracellular space] ⇌ L-Histidine [periplasm] | several | - | - | -
oxygen transport via diffusion (extracellular to periplasm) | O2 [extracellular space] ⇌ O2 [periplasm] | several | - | - | -
iron (III) transport via diffusion (extracellular to periplasm) | Fe3+ [extracellular space] ⇌ Fe3+ [periplasm] | several | - | - | -
acetate transport via diffusion (extracellular to periplasm) | Acetate [extracellular space] ⇌ Acetate [periplasm] | several | - | - | -
Manganese (Mn+2) transport via diffusion (extracellular to periplasm) | Mn2+ [extracellular space] ⇌ Mn2+ [periplasm] | several | - | - | -
sodium transport via diffusion (extracellular to periplasm) | Sodium [extracellular space] ⇌ Sodium [periplasm] | several | - | - | -
L-lysine transport via diffusion (extracellular to periplasm) | L-Lysine [extracellular space] ⇌ L-Lysine [periplasm] | several | - | - | -
Urea transport via diffusion (extracellular to periplasm) | Urea [extracellular space] ⇌ Urea [periplasm] | several | - | - | -
nitrate transport via diffusion (extracellular to periplasm) | Nitrate [extracellular space] ⇌ Nitrate [periplasm] | several | - | - | -
fumarate transport via diffusion (extracellular to periplasm) | Fumarate [extracellular space] ⇌ Fumarate [periplasm] | several | - | - | -
D-fructose transport via diffusion (extracellular to periplasm) | D-Fructose [extracellular space] ⇌ D-Fructose [periplasm] | several | - | - | -
cobalt (Co+2) transport via diffusion (extracellular to periplasm) | Co2+ [extracellular space] ⇌ Co2+ [periplasm] | several | - | - | -
succinate transport via diffusion (extracellular to periplasm) | Succinate [extracellular space] ⇌ Succinate [periplasm] | several | - | - | -
Cyanate transport via diffusion (extracellular to periplasm) | Cyanate [extracellular space] ⇌ Cyanate [periplasm] | several | - | - | -
phosphate transport via diffusion (extracellular to periplasm) | Phosphate [extracellular space] ⇌ Phosphate [periplasm] | several | - | - | -
citrate transport via diffusion (extracellular to periplasm) | Citrate [extracellular space] ⇌ Citrate [periplasm] | several | - | - | -
L-serine transport via diffusion (extracellular to periplasm) | L-Serine [extracellular space] ⇌ L-Serine [periplasm] | several | - | - | -
CO2 transport via diffusion (extracellular to periplasm) | CO2 [extracellular space] ⇌ CO2 [periplasm] | several | - | - | -
zinc (Zn+2) transport via diffusion (extracellular to periplasm) | Zinc [extracellular space] ⇌ Zinc [periplasm] | several | - | - | -
magnesium (Mg+2) transport via diffusion (extracellular to periplasm) | magnesium [extracellular space] ⇌ magnesium [periplasm] | several | - | - | -